arg_ana (SBRG/MetPath): Exchange and demand reactions
Organism: Escherichia coli str. K-12 substr. MG1655
323 reactions.

Boundary reactions, extracellular space, leaves the system: (R)-Propane-1,2-diol; (S)-Propane-1,2-diol; 1,4-alpha-D-glucan; 1,5-Diaminopentane; 2',3'-Cyclic AMP; 2',3'-Cyclic CMP; 2',3'-Cyclic GMP; 2',3'-Cyclic UMP; 2,3-diaminopropionate; Meso-2,6-Diaminoheptanedioate; 2-Dehydro-3-deoxy-D-gluconate; 3,4-Dihydroxyphenylacetaldehyde; 3'-AMP; 3'-cmp; 3'-GMP; 3-hydroxycinnamic acid; 3-Hydroxypropanoate; 3-(3-hydroxy-phenyl)propionate; 3'-UMP; 4-Aminobutanoate; 4-Hydroxyphenylacetaldehyde; 5-Dehydro-D-gluconate; 5-Methylthio-D-ribose; L-alanine-D-glutamate; L-alanine-D-glutamate-meso-2,6-diaminoheptanedioate; L-alanine-D-glutamate-meso-2,6-diaminoheptanedioate-D-alanine; L-alanine-L-glutamate; Acetate; Acetoacetate; Acetaldehyde; N-Acetyl-D-galactosamine; N-Acetyl-D-galactosamine 1-phosphate; N-Acetyl-D-glucosamine; N-Acetyl-D-glucosamine 1-phosphate; N-Acetyl-D-mannosamine; N-Acetylmuramate; N-Acetylneuraminate; 4-Amino-4-deoxy-L-arabinose modified core oligosaccharide lipid A; O-Acetyl-L-serine; Adenine; Adenosine; Adenosylcobalamin; Silver; Agmatine; 2-Oxoglutarate; Beta-Alanine; D-Alanine; L-Alanine; D-Alanyl-D-alanine; D-Allose; Allantoin; AMP; N-Acetyl-D-glucosamine(anhydrous)N-Acetylmuramic acid; L-Arabinose; Arbutin; Aerobactin minus Fe3; Aerobactin; L-Ascorbate; L-Asparagine; Arsenite; L-Aspartate; Biotin; Butyrate (n-C4:0); Butanesulfonate; Cobinamide; Cadmium; Cys-Gly; Choline; N,N'-diacetylchitobiose; Citrate; Chloramphenicol; CMP; Core oligosaccharide lipid A; Core oligosaccharide lipid A diphosphate; Coprogen; Coprogen unloaded (no Fe(III)); L-Carnitine; D-Carnitine; Cytosine; Cu+; Hydrogen cyanide; Cyanate; D-Cysteine; L-Cysteine; Cytidine; Deoxyadenosine; DAMP; Decanoate (n-C10:0); DCMP; Deoxycytidine; Dodecanoate (n-C12:0); DGMP; Deoxyguanosine; Dihydroxyacetone; DIMP; Deoxyinosine; Dimethyl sulfide; Dimethyl sulfoxide; Dopamine; Doxorubicin; DTMP; DUMP; Deoxyuridine; (enterobacterial common antigen)x4 core oligosaccharide lipid A; Phosphoethanolamine KDO(2)-lipid (A); Enterochelin; Ethanolamine; Ethanesulfonate; Ethanol; D-Fructose 6-phosphate; Formaldehyde; Fe(III)dicitrate; Ferric 2,3-dihydroxybenzoylserine; Fe(III)hydroxamate; Fe(III)hydoxamate, unloaded; Ferrichrome; Ferrichrome minus Fe(III); Fe-enterobactin; Ferroxamine; Ferroxamine minus Fe(3); Formate; D-Fructose; Fructoselysine; D-Fructuronate; L-Fucose; Fumarate; Fusidic acid; D-Glucose 1-phosphate; Sn-Glycero-3-phosphocholine; Sn-Glycero-3-phosphoethanolamine; Glycerophosphoglycerol; Sn-Glycero-3-phospho-1-inositol; Glycerophosphoserine; D-Glucose 6-phosphate; D-Galactose; Beta D-Galactose; Alpha-D-Galactose 1-phosphate; D-Galactarate; D-Galactonate; L-Galactonate; Galactitol; D-Galacturonate; D-Glucosamine; D-Glucosamine 6-phosphate; Gamma-butyrobetaine; GDP; D-Gluconate; D-Glucarate; D-Glucuronate; D-Glucuronate 1-phosphate.
Boundary reactions, extracellular space, leaves the system: L-Glutamine; L-Glutamate; Glycine; D-Glyceraldehyde; Glycine betaine; Glycerol; (R)-Glycerate; Glycerol 2-phosphate; Glycerol 3-phosphate; Glycolate; GMP; Guanosine; Oxidized glutathione; Reduced glutathione; GTP; Guanine; H2; Hydrogen peroxide; Hydrogen sulfide; Hepta-acylated core oligosaccharide lipid A (E. coli); Hepta-acylated KDO(2)-lipid (A); Hexadecanoate (n-C16:0); Hexadecenoate (n-C16:1); Hg2+; L-Histidine; L-Homoserine; Hexanoate (n-C6:0); Hypoxanthine; L-Idonate; L-Isoleucine; IMP; Indole; Myo-Inositol; Inosine; Isethionic acid; KDO(2)-lipid IV(A); D-Lactate; L-Lactate; Lactose; L-Leucine; KDO(2)-lipid (A); Cold adapted KDO(2)-lipid (A); Lipoate; L-Lysine; L-Lyxose; D-Malate; L-Malate; Maltose; Maltohexaose; Maltopentaose; Maltotriose; Maltotetraose; D-Mannose; D-Mannose 6-phosphate; 2(alpha-D-Mannosyl)-D-glycerate; Melibiose; Methanol; D-Methionine; L-Methionine; L-methionine-R-sulfoxide; L-Methionine Sulfoxide; Minocycline; Myo-Inositol hexakisphosphate; S-Methyl-L-methionine; D-Mannitol; Methanesulfonate; Nitrous oxide; Nicotinate; NMN; Nitric oxide; Nitrite; Nitrate; Novobiocin; (O16 antigen)x4 core oligosaccharide lipid A; Superoxide anion; Octadecanoate (n-C18:0); Octadecenoate (n-C18:1); Octanoate (n-C8:0); Ornithine; Orotate; Phenylacetaldehyde; Phenethylamine; L-Phenylalanine; Protoheme; (R)-Pantothenate; Propionate (n-C3:0); Propanal; Phenylpropanoate; Phosphonate; L-Proline; L-Prolinylglycine; Psicoselysine; O-Phospho-L-serine; Putrescine; Pyridoxamine; Pyridoxal; Pyridoxine; Pyruvate; Quinate; Alpha-D-Ribose 5-phosphate; Rifampin; D-Ribose; L-Rhamnose; D-Sorbitol; D-Serine; L-Serine; Shikimate; Sulfur dioxide; Sulfite; Spermidine; Succinate; Sucrose; Sulfoacetate; D-tartrate; L-tartrate; Taurine; Thiocyanate; Thiamin; L-Threonine; L-Threonine O-3-phosphate; Thymine; Thymidine; Trimethylamine; Trimethylamine N-oxide; Trehalose; L-Tryptophan; Thiosulfate; Tetradecanoate (n-C14:0); Tetradecenoate (n-C14:1); Tetracycline; Tyramine; L-Tyrosine; Phosphotyrosine; UDP-N-acetyl-D-glucosamine; UDP-N-acetyl-D-galactosamine; UDPglucose; UDPgalactose; UDP-D-glucuronate; UMP; Uracil; Urea; Uridine; L-Valine; Xanthine; Xanthosine 5'-phosphate; Xanthosine; D-Xylose; L-Xylulose.
Boundary reactions, extracellular space, both ways: L-Arginine; Calcium; Cob(I)alamin; Chloride; CO2; Co2+; Cu2+; Fe2+; Fe3+; H+; H2O; Potassium; Magnesium; Mn2+; Molybdate; Sodium; Ammonium; Nickel; O2; Phosphate; Selenate; Selenite; Sulfate; Tungstate; Zinc.